Pathway: Degradation of flavonoids - Bacillus subtilis subsp. natto BEST195
KEGG pathway bso00946
Organism: Bacillus subtilis subsp. natto BEST195 (Prokaryotes > Bacteria > Bacilli > Bacillus)
The steps and any description are KEGG's general ones. This genome's genes are matched to them by orthology.
Class: Metabolism > Biosynthesis of other secondary metabolites

Flavonoids are polyphenolic compounds with the C6-C3-C6 skeleton structure. Natural flavonoids, including their O-glycoside and C-glycoside forms, are synthesized as plant secondary metabolites and thus ubiquitously found in foods of plant origin. Because of the potential health benefits of dietary flavonoids, there has been much interest in characterizing the involvement of gut microbiome and identifying key metabolites and their interactions. For example, equol metabolized from soy products is known to have estrogenic activity.

## Reactions
* Genistein + ATP + H2O <=> Genistein 7-O-phosphate + AMP + Orthophosphate (R13681, EC 2.7.9.7). Catalysed by phenolic phosphate synthase: yvkC (BSNT_10146).
* Genistein + ATP + H2O <=> Genistein 4'-O-phosphate + AMP + Orthophosphate (R13682, EC 2.7.9.7). Catalysed by phenolic phosphate synthase: yvkC.
